De Novo Triacylglycerol Biosynthesis TG(20:0/18:3(6Z,9Z,12Z)/20:5(5Z,8Z,11Z,14Z,17Z)) (SMP0152874)

Organism: Bos taurus
Category: Metabolite Pathway / Metabolic
Propagated by homology from SMP0019246

Description
A triglyceride (TG, triacylglycerol, TAG, or triacylglyceride) is an ester derived from glycerol and three fatty acids. Triglycerides are the main constituents of body fat in humans and other animals, as well as vegetable fat. They are also present in the blood to enable the bidirectional transference of adipose fat and blood glucose from the liver, and are a major component of human skin oils. (Wikipedia) De novo biosynthesis of triglycerides is also known as the phosphatidic acid pathway, and it is mainly associated with the liver and adipose tissue. All membrane-localized enzymes are coloured dark green in the image. First, dihydroxyacetone phosphate (or glycerone phosphate) from glycolysis is used by the cytosolic enzyme glycerol-3-phosphate dehydrogenase [NAD(+)] to synthesize sn-glycerol 3-phosphate. Second, the mitochondrial outer membrane enzyme glycerol-3-phosphate acyltransferase esterifies an acyl-group to the sn-1 position of sn-glycerol 3-phosphate to form 1-acyl-sn-glycerol 3-phosphate (lysophosphatidic acid or LPA). The next three steps are localized to the endoplasmic reticulum membrane. The enzyme 1-acyl-sn-glycerol-3-phosphate acyltransferase converts LPA into phosphatidic acid (1,2-diacyl-sn-glycerol 3-phosphate) by esterifying an acyl-group to the sn-2 position of the glycerol backbone. Next, magnesium-dependent phosphatidate phosphatase catalyzes the conversion of phosphatidic acid into diacylglycerol. Last, the enzyme diacylglycerol O-acyltransferase synthesizes triacylglycerol from diacylglycerol and a fatty acyl-CoA.

Proteins
Glycerol-3-phosphate dehydrogenase [NAD(+)], cytoplasmic (GPD1, Q5EA88)

Metabolites
Coenzyme A; DG(20:0/18:3(6Z,9Z,12Z)/0:0); Dihydroxyacetone phosphate; Eicosanoyl-CoA; Eicosapentaenoyl-CoA; Glycerol 3-phosphate; Hydrogen Ion; LysoPA(20:0/0:0); NAD; NADH; PA(20:0/18:3(6Z,9Z,12Z)); Phosphate; TG(20:0/18:3(6Z,9Z,12Z)/20:5(5Z,8Z,11Z,14Z,17Z)); Water; γ-Linolenoyl-CoA

Reactions among these elements
1. Dihydroxyacetone phosphate + NADH => Glycerol 3-phosphate + NAD; catalyst: Glycerol-3-phosphate dehydrogenase [NAD(+)], cytoplasmic (GPD1)
2. Eicosanoyl-CoA + Glycerol 3-phosphate => Coenzyme A + LysoPA(20:0/0:0); catalyst: Glycerol-3-phosphate acyltransferase (GNPAT)
3. LysoPA(20:0/0:0) + γ-Linolenoyl-CoA => Coenzyme A + PA(20:0/18:3(6Z,9Z,12Z)); catalyst: 1-Acyl-sn-glycerol-3-phosphate acyltransferase
4. PA(20:0/18:3(6Z,9Z,12Z)) + Water => DG(20:0/18:3(6Z,9Z,12Z)/0:0) + Phosphate; catalyst: Phosphatidate phosphatase
5. DG(20:0/18:3(6Z,9Z,12Z)/0:0) + Eicosapentaenoyl-CoA => TG(20:0/18:3(6Z,9Z,12Z)/20:5(5Z,8Z,11Z,14Z,17Z)) + Coenzyme A; catalyst: Diacylglycerol O-acyltransferase

References
PMID 16305752, PMID 16276094, PMID 11860120, PMID 19393038, PMID 11827942, PMID 12077321